Exchange/demand reaction in Staphylococcus aureus subsp aureus 55 2053
Subsystem of AGORA2 Staphylococcus aureus subsp aureus 55 2053, a genome-scale metabolic model of Staphylococcus aureus subsp aureus 55 2053, version 2.01. It holds 180 reactions and 105 genes.

1. Demand for ATP, Cytosolic
   ATP + H2O -> ADP + H+ + phosphate  (cytosol)

2. DNA replication
   -> DNA replication  (cytosol)
   Genes: unknown gene and SAAG_RS00025 and SAAG_RS00030 and SAAG_RS07665 and unknown gene and SAAG_RS05615 and (SAAG_RS10615 or SAAG_RS01645) and SAAG_RS05530 and SAAG_RS08260 and SAAG_RS02060 and SAAG_RS09625 and SAAG_RS09630 and SAAG_RS05415 and SAAG_RS06855 and SAAG_RS07310 and unknown gene and SAAG_RS07785 and SAAG_RS06240 and SAAG_RS00010 and SAAG_RS06235 and SAAG_RS00005 and SAAG_RS07315 and SAAG_RS08355

3. Protein biosynthesis
   -> Protein biosynthesis  (cytosol)
   Genes: SAAG_RS09600 and SAAG_RS13910 and SAAG_RS02215 and SAAG_RS11285 and SAAG_RS11355 and SAAG_RS05475 and SAAG_RS11250 and unknown gene and SAAG_RS08010 and SAAG_RS00075 and SAAG_RS11370 and unknown genes and SAAG_RS11320 and SAAG_RS11385 and SAAG_RS11275 and SAAG_RS11410 and SAAG_RS05565 and SAAG_RS10740 and SAAG_RS11390 and SAAG_RS11245 and SAAG_RS11395 and SAAG_RS04970 and SAAG_RS05740 and SAAG_RS05320 and SAAG_RS00045 and SAAG_RS11335 and SAAG_RS08085 and SAAG_RS11330 and SAAG_RS11375 and SAAG_RS08250 and SAAG_RS11360 and unknown gene and SAAG_RS11400 and SAAG_RS01650 and (SAAG_RS06140 or SAAG_RS11345) and SAAG_RS08145 and (SAAG_RS06135 or SAAG_RS14195 or SAAG_RS07610) and SAAG_RS07730 and SAAG_RS08230 and SAAG_RS08500 and unknown gene and SAAG_RS02160 and SAAG_RS08235 and SAAG_RS05025 and SAAG_RS11315 and SAAG_RS05650 and SAAG_RS08445 and SAAG_RS02565 and SAAG_RS08665 and unknown gene and SAAG_RS07945 and SAAG_RS07780 and SAAG_RS11325 and SAAG_RS04260 and SAAG_RS02220 and SAAG_RS11365 and SAAG_RS05550 and SAAG_RS08005 and SAAG_RS05030 and SAAG_RS09605 and SAAG_RS05435 and SAAG_RS02245 and SAAG_RS01640 and SAAG_RS11340 and SAAG_RS09610 and SAAG_RS02250 and SAAG_RS11290 and SAAG_RS11415 and SAAG_RS11405 and SAAG_RS11295 and SAAG_RS11380 and SAAG_RS02210 and unknown gene and SAAG_RS02170 and SAAG_RS11350 and SAAG_RS06765

4. RNA transcription
   -> RNA transcription  (cytosol)
   Genes: unknown gene and SAAG_RS05525 and SAAG_RS05560 and SAAG_RS06780 and SAAG_RS00100 and SAAG_RS05705 and unknown gene and SAAG_RS11280 and SAAG_RS07660 and SAAG_RS13905 and SAAG_RS02230 and SAAG_RS00105 and SAAG_RS02235

Boundary reactions, cytosol, leaves the system: 4-Hydroxy-benzyl alcohol; 5-deoxyribose; 5-Methylthio-D-ribose; S-Adenosyl-4-methylthio-2-oxobutanoate; Hydroquinone; Sodium; Biotin; 5-Deoxyadenosine; teichuronic acid (GlcA + GalNac, 45 repeating unit).

Boundary reactions, cytosol, both ways: 4,5-dihydroxy-2,3-pentanedione; Produced biomass; Peptidoglycan polymer (n-1 subunits); Sulfur.

Boundary reactions, extracellular space, both ways: 2-Oxobutanoate; 4-Amino-5-hydroxymethyl-2-methylpyrimidine; 5-Aminosalicylic Acid (Mesalamine); Acetate; N-Acetyl-5-Aminosalicylic Acid; Acetaldehyde; N-acetyl-D-glucosamine; N-Acetylisoniazid; N-acetylneuraminate; (R)-Acetoin; Adenine; Adenosine; Adenosylcobalamin; 2-Oxoglutarate; D-alanine; L-alanine; L-alanyl-L-aspartate; L-alanyl-L-glutamine; L-alanyl-L-glutamate; L-alanylglycine; L-alanyl-L-histidine; L-alanyl-L-leucine; L-alanyl-L-threonine; L-arabinose; Arbutin; L-arginine; Arsenobetaine; arsenite; arsenate; L-aspartate; Biotin; benzoate; Benzamide; calcium(2+); Cob(I)alamin; Cadmium; L-cysteinylglycine; Choline; Choline sulfate; Citrate; Chloride; Carbon dioxide; Co2+; L-Carnitine; crotonobetaine; Cu2+; L-cysteine; Cytidine; 2-deoxyadenosine; Deoxycytidine; Gemcitabine; 2,2-Difluorodeoxyuridine; Deoxyguanosine; Diacetyl; Deoxyinosine; 2-deoxy-D-ribose; Deoxyuridine; Ethanol; formaldehyde; Fe2+; Fe3+; Ferrichrome; Formate; D-Fructose; L-Fucose 1-phosphate; D-Glucose 6-phosphate; D-Galactose; galactitol; D-Glucosamine; gamma-butyrobetaine; glycolaldehyde; D-glucose; D-gluconate; L-glutamine; L-glutamate; Glycine; Glycyl-L-asparagine; Glycyl-L-aspartate; glycine betaine; Glycerol; Glycerol 3-phosphate; Gly-Cys; Glycyl-L-glutamine; Glycyl-L-glutamate; Glycylleucine; Glycyl-L-methionine; Glycylphenylalanine; Glycylproline; Glycyl-L-tyrosine; proton; Water; Hydrogen sulfide; Hg2+; L-histidine; L-isoleucine; Inosine; Isoniazid; potassium; D-lactate; L-lactate; Lactose; L-leucine; L-lysine; L-malate; Maltose; Maltohexaose; maltotriose; D-Mannose; D-Mannose 6-phosphate; methanol; D-Methionine; L-methionine; L-methionyl-L-alanine; L-methionine-R-sulfoxide; L-Methionine Sulfoxide; magnesium; Mn2+; D-Mannitol; Menaquinone 7; Menaquinone 8; Nitrous oxide; Sodium; Nicotinate; Nicotinamide; Ammonium; nickel; Nitric oxide; Nitrite; Nitrate; O2; Ornithine; Lead; Protoheme; hydrogenphosphate; Pimelate; (R)-Pantothenate; Diphosphate; L-proline; Putrescine; R406; R788 (Fostamatinib); D-ribose; Riboflavin; Salicin; D-glucitol; D-serine; L-serine; Siroheme; sulfate; Spermidine.

Boundary reactions, extracellular space, both ways: Succinate; Sucrose; Thiamin; Thymidine; trimethylamine; Trimethylamine N-oxide; Trehalose; uracil; Urea; Uridine; L-valine; Xanthine; Zinc.